Pyrimidine synthesis in Acinetobacter junii SH205
Subsystem of AGORA 1.03 Acinetobacter junii SH205, a genome-scale metabolic model of Acinetobacter junii SH205. It holds 11 reactions and 18 genes.

1. Carbamoyl-Phosphate Synthase (Glutamine-Hydrolysing) (CBPS), EC 6.3.5.5
   2 ATP + L-glutamine + H2O + Bicarbonate => 2 ADP + Carbamoyl phosphate + L-glutamate(1-) + 2 H+ + phosphate  (cytosol)
   Genes: 575587.3.peg.151 and 575587.3.peg.152

2. aspartate carbamoyltransferase (ASPCT), EC 2.1.3.2
   L-aspartate(1-) + Carbamoyl phosphate => N-Carbamoyl-L-aspartate + H+ + phosphate  (cytosol)
   Genes: 575587.3.peg.1091

3. Dihydroorotase (DHORTS), EC 3.5.2.3
   (S)-dihydroorotate + H2O <=> N-Carbamoyl-L-aspartate + H+  (cytosol)
   Genes: 575587.3.peg.1090 or 575587.3.peg.358

4. CTP Synthase (Glutamine) (CTPS2), EC 6.3.4.2
   ATP + L-glutamine + H2O + UTP => ADP + CTP + L-glutamate(1-) + 2 H+ + phosphate  (cytosol)
   Genes: 575587.3.peg.811

5. dihydoorotic acid dehydrogenase (quinone8) (DHORD2)
   (S)-dihydroorotate + Ubiquinone-8 => Orotate + Ubiquinol-8  (cytosol)
   Genes: 575587.3.peg.541

6. Orotidine-5-phosphate pyrophosphate phosphoribosyltransferase (OROTPT)
   Orotate + 5-Phospho-alpha-D-ribose 1-diphosphate => Orotidine 5-phosphate + Diphosphate  (cytosol)
   Genes: 575587.3.peg.1871

7. Orotidine-5-Phosphate Decarboxylase (OMPDC), EC 4.1.1.23
   H+ + Orotidine 5-phosphate => CO2 + UMP  (cytosol)
   Genes: 575587.3.peg.750

8. dihydroorotic acid (menaquinone-8) (DHORD5)
   (S)-dihydroorotate + Menaquinone 8 => Menaquinol 8 + Orotate  (cytosol)
   Genes: 575587.3.peg.541

9. Fumarate dependent DHORD (DHORDfum), EC 1.3.98.1
   (S)-dihydroorotate + Fumarate => Orotate + Succinate  (cytosol)
   Genes: 575587.3.peg.541

10. (S)-Dihydroorotateoxygen oxidoreductase (DHORDi), EC 1.3.99.11
   (S)-dihydroorotate + O2 => Hydrogen peroxide + Orotate  (cytosol)
   Genes: 575587.3.peg.541

11. yUMP synthetase (YUMPS)
   alpha-D-Ribose 5-phosphate + uracil <=> H2O + Pseudouridine 5-phosphate  (cytosol)
   Genes: (575587.3.peg.1580 and 575587.3.peg.1614 and 575587.3.peg.2462 and 575587.3.peg.287 and 575587.3.peg.454) or (575587.3.peg.1580 and 575587.3.peg.1614 and 575587.3.peg.2462 and 575587.3.peg.2903 and 575587.3.peg.454) or (575587.3.peg.2123 and 575587.3.peg.2485) or (575587.3.peg.2123 and 575587.3.peg.276)